Lactobacillus reuteri strain HI24 (Tjmoutinho/Lactobacillus): Reactions with no subsystem (part 1 of 2)
Organism: Limosilactobacillus reuteri
279 reactions and 243 genes.

1. N-Acyl-L-aspartate amidohydrolase (rxn00390_c), EC 3.5.1.15
   H2O + N-Acyl-L-aspartate <-> L-Aspartate + Carboxylic acid  (cytosol)
   Genes: 1598_._264_._peg_._120

2. aminopeptidase (rxn12637_c), EC 3.4.13.18
   H2O + gly-asp-L <-> Glycine + L-Aspartate  (cytosol)
   Genes: (1598_._264_._peg_._1833 or 1598_._264_._peg_._2197) or 1598_._264_._peg_._1510

3. Gly-Phe aminopeptidase (rxn12846_c), EC 3.4.11.2
   H2O + Gly-Phe <-> Glycine + L-Phenylalanine  (cytosol)
   Genes: (1598_._264_._peg_._1833 or 1598_._264_._peg_._2197) or 1598_._264_._peg_._1510

4. aminopeptidase (rxn12641_c), EC 3.4.13.18
   H2O + L-alanylglycine <-> Glycine + L-Alanine  (cytosol)
   Genes: (1598_._264_._peg_._1833 or 1598_._264_._peg_._2197) or 1598_._264_._peg_._1510

5. Gly-Try aminopeptidase (rxn12847_c), EC 3.4.11.2
   H2O + Gly-Tyr <-> Glycine + L-Tyrosine  (cytosol)
   Genes: (1598_._264_._peg_._1833 or 1598_._264_._peg_._2197) or 1598_._264_._peg_._1510

6. aminopeptidase (rxn12646_c), EC 3.4.13.18
   H2O + Gly-Gln <-> Glycine + L-Glutamine  (cytosol)
   Genes: (1598_._264_._peg_._1833 or 1598_._264_._peg_._2197) or 1598_._264_._peg_._1510

7. Gly-Cys aminopeptidase (rxn12844_c), EC 3.4.11.2
   H2O + Gly-Cys <-> Glycine + L-Cysteine  (cytosol)
   Genes: (1598_._264_._peg_._1833 or 1598_._264_._peg_._2197) or 1598_._264_._peg_._1510

8. methionyl aminopeptidase (rxn12634_c)
   H2O + gly-glu-L <-> L-Glutamate + Glycine  (cytosol)
   Genes: (1598_._264_._peg_._1833 or 1598_._264_._peg_._2197) or 1598_._264_._peg_._1510

9. 10-Formyltetrahydrofolate:L-glutamate ligase (ADP-forming) (rxn01210_c), EC 6.3.2.12, 6.3.2.17
   ATP + L-Glutamate + 10-Formyltetrahydrofolate -> ADP + Phosphate + H+ + 10-Formyl-THF-L-glutamate  (cytosol)
   Genes: (1598_._264_._peg_._1459 or 1598_._264_._peg_._1460 or 1598_._264_._peg_._1660) and (1598_._264_._peg_._1459 or 1598_._264_._peg_._1460 or 1598_._264_._peg_._1660)

10. methionyl aminopeptidase (rxn12640_c)
   H2O + ala-L-glu-L <-> L-Glutamate + L-Alanine  (cytosol)
   Genes: (1598_._264_._peg_._1833 or 1598_._264_._peg_._2197) or 1598_._264_._peg_._1510

11. 4-Hydroxy-L-glutamate:2-oxoglutarate aminotransferase (rxn02339_c), EC 2.6.1.23
   2-Oxoglutarate + 4-Hydroxy-L-glutamate <-> L-Glutamate + 4-Hydroxy-2-oxoglutarate  (cytosol)
   Genes: 1598_._264_._peg_._2199 or 1598_._264_._peg_._812 or 1598_._264_._peg_._890

12. Hydrogenobyrinate  <=> Hydrogenobyrinate a,c diamide (rxn11544_c)
   H2O + 2 ATP + 2 L-Glutamine + Hydrogenobyrinate <-> 2 ADP + PPi + 2 L-Glutamate + H+ + Hydrogenobyrinate diamide  (cytosol)
   Genes: 1598_._264_._peg_._564

13. ATP:L-glutamate 1-phosphotransferase (rxn00181_c), EC 2.7.2.13
   ATP + L-Glutamate + H+ <-> ADP + L-Glutamyl 1-phosphate  (cytosol)
   Genes: 1598_._264_._peg_._189 or 1598_._264_._peg_._501

14. GramPositiveBiomass auto biomass (bio1)
   41.2914 ATP + 0.00793966 NAD + 0.00793966 NADP + 0.00793966 CoA + 0.00793966 FAD + 0.00793966 Pyridoxal phosphate + 0.00793966 S-Adenosyl-L-methionine + 0.261005 L-Glutamate + 0.00793966 Heme + 0.00793966 Mn2+ + 0.409331 Glycine + 0.00793966 Zn2+ + 0.267561 L-Alanine + 0.0424026 GTP + 0.323695 L-Lysine + 0.148326 L-Aspartate + 0.00793966 GSH + 0.00793966 Sulfate + 0.193398 L-Arginine + 0.0261242 CTP + 0.261005 L-Glutamine + 0.216753 L-Serine + 0.00793966 TPP + 0.00793966 Cu2+ + 0.113498 L-Methionine + 0.0282247 UTP + 0.00793966 Ca2+ + 0.0544956 L-Tryptophan + 0.176189 L-Phenylalanine + 41.257 H+ + 0.11104 L-Tyrosine + 0.056954 L-Cysteine + 0.00793966 Tetrahydrofolate + 0.00793966 Cl- + 0.34746 L-Leucine + 0.0164646 dATP + 0.00793966 Putrescine + 0.0819482 L-Histidine + 0.161028 L-Proline + 0.148326 L-Asparagine + 0.00793966 Co2+ + 0.307716 L-Valine + 0.186842 L-Threonine + 0.00793966 Calomide + 0.00793966 10-Formyltetrahydrofolate + 0.00793966 K+ + 0.00793966 Riboflavin + 0.010412 dGTP + 0.00793966 Mg + 0.00793966 Spermidine + 0.270429 L-Isoleucine + 0.00793966 5-Methyltetrahydrofolate + 0.010412 dCTP + 0.0164646 TTP + 0.00793966 Siroheme + 0.00180606 Bactoprenyl diphosphate + 0.00793966 Fe2+ + 0.00793966 fe3 + 0.00180606 tcam + 0.00793966 ACP + 0.00793966 2-Demethylmenaquinone 8 + 0.00793966 Menaquinone 8 + 0.00858713 phosphatidylethanolamine dioctadecanoyl + 0.00858713 Phosphatidylglycerol dioctadecanoyl + 0.00793966 Ubiquinone-8 + 0.00180606 Peptidoglycan polymer (n subunits) + 0.00180606 glycerol teichoic acid (n=45), linked, unsubstituted + 0.00180606 glycerol teichoic acid (n=45), linked, D-ala substituted + 0.00180606 glycerol teichoic acid (n=45), linked, glucose substituted + 0.00858713 Diisoheptadecanoylphosphatidylethanolamine + 0.00858713 Dianteisoheptadecanoylphosphatidylethanolamine + 0.00858713 Diisoheptadecanoylphosphatidylglycerol + 0.00858713 Dianteisoheptadecanoylphosphatidylglycerol + 0.00180606 Stearoyllipoteichoic acid (n=24), linked, unsubstituted + 0.00180606 Isoheptadecanoyllipoteichoic acid (n=24), linked, unsubstituted + 0.00180606 Anteisoheptadecanoyllipoteichoic acid (n=24), linked, unsubstituted + 0.00180606 Stearoyllipoteichoic acid (n=24), linked, glucose substituted + 0.00180606 Isoheptadecanoyllipoteichoic acid (n=24), linked, glucose substituted + 0.00180606 Anteisoheptadecanoyllipoteichoic acid (n=24), linked, glucose substituted + 0.00180606 Stearoyllipoteichoic acid (n=24), linked, N-acetyl-D-glucosamine + 0.00180606 Isoheptadecanoyllipoteichoic acid (n=24), linked, N-acetyl-D-glucosamine + 0.00180606 Anteisoheptadecanoyllipoteichoic acid (n=24), linked, N-acetyl-D-glucosamine + 0.00180606 Stearoyllipoteichoic acid (n=24), linked, D-alanine substituted + 0.00180606 Isoheptadecanoyllipoteichoic acid (n=24), linked, D-alanine substituted + 0.00180606 Anteisoheptadecanoyllipoteichoic acid (n=24), linked, D-alanine substituted + 0.00858713 Stearoylcardiolipin (B. subtilis) + 0.00858713 Isoheptadecanoylcardiolipin (B. subtilis) + 0.00858713 Anteisoheptadecanoylcardiolipin (B. subtilis) + Protein biosynthesis + DNA replication + RNA transcription -> 45.354 H2O + 41.257 ADP + 41.2491 Phosphate + 0.184899 PPi + 0.00793966 Dimethylbenzimidazole + 0.00793966 Cobinamide + Biomass + 0.00793966 apo-ACP + 0.00722423 Peptidoglycan polymer (n-1 subunits)  (cytosol)

15. Peptidoglycan subunit synthesis (rxn10199_c)
   Undecaprenyl-diphospho-N-acetylmuramoyl--N-acetylglucosamine-L-ala-D-glu-meso-2-6-diaminopimeloyl-D-ala-D-ala + Peptidoglycan polymer (n-1 subunits) <-> Bactoprenyl diphosphate + Peptidoglycan polymer (n subunits)  (cytosol)
   Genes: 1598_._264_._peg_._469 or 1598_._264_._peg_._990

16. Teichoic acid (unsubstituted) export (rxn10194_c), EC 3.6.3.40
   Prenol-45n teichoic acid + Peptidoglycan polymer (n-1 subunits) -> H+ + Undecaprenylphosphate + glycerol teichoic acid (n=45), linked, unsubstituted  (cytosol)

17. Teichoic acid (glucose substituted) export (rxn10195_c), EC 3.6.3.40
   Prenol-45n teichoic acid-glucose substituted + Peptidoglycan polymer (n-1 subunits) -> H+ + Undecaprenylphosphate + glycerol teichoic acid (n=45), linked, glucose substituted  (cytosol)

18. Teichoic acid (D-alanine substituted) export (rxn10196_c), EC 3.6.3.40
   Prenol-45n teichoic acid-alanine substituted + Peptidoglycan polymer (n-1 subunits) -> H+ + Undecaprenylphosphate + glycerol teichoic acid (n=45), linked, D-ala substituted  (cytosol)

19. methionyl aminopeptidase (rxn12644_c)
   H2O + ala-L-Thr-L <-> L-Alanine + L-Threonine  (cytosol)
   Genes: (1598_._264_._peg_._1833 or 1598_._264_._peg_._2197) or 1598_._264_._peg_._1510

20. aminopeptidase (rxn12639_c), EC 3.4.13.18
   H2O + Ala-Gln <-> L-Alanine + L-Glutamine  (cytosol)
   Genes: (1598_._264_._peg_._1833 or 1598_._264_._peg_._2197) or 1598_._264_._peg_._1510

21. aminopeptidase (rxn12633_c), EC 3.4.13.18
   H2O + ala-L-asp-L <-> L-Alanine + L-Aspartate  (cytosol)
   Genes: (1598_._264_._peg_._1833 or 1598_._264_._peg_._2197) or 1598_._264_._peg_._1510

22. aminopeptidase (rxn12642_c), EC 3.4.13.18
   H2O + Ala-His <-> L-Alanine + L-Histidine  (cytosol)
   Genes: (1598_._264_._peg_._1833 or 1598_._264_._peg_._2197) or 1598_._264_._peg_._1510

23. methionyl aminopeptidase (rxn12636_c)
   H2O + H+ + met-L-ala-L <-> L-Alanine + L-Methionine  (cytosol)
   Genes: (1598_._264_._peg_._1833 or 1598_._264_._peg_._2197) or 1598_._264_._peg_._1510

24. aminopeptidase (rxn12635_c), EC 3.4.13.18
   H2O + Gly-Met <-> Glycine + L-Methionine  (cytosol)
   Genes: (1598_._264_._peg_._1833 or 1598_._264_._peg_._2197) or 1598_._264_._peg_._1510

25. Gly-Leu aminopeptidase (rxn12845_c), EC 3.4.11.2
   H2O + Gly-Leu <-> Glycine + L-Leucine  (cytosol)
   Genes: (1598_._264_._peg_._1833 or 1598_._264_._peg_._2197) or 1598_._264_._peg_._1510

26. Glycodeoxycholate amidohydrolase (rxn03094_c), EC 3.5.1.24
   H2O + Glycodeoxycholate <-> Glycine + Deoxycholate  (cytosol)
   Genes: 1598_._264_._peg_._1151

27. methionyl aminopeptidase (rxn12645_c)
   H2O + gly-asn-L <-> Glycine + L-Asparagine  (cytosol)
   Genes: (1598_._264_._peg_._1833 or 1598_._264_._peg_._2197) or 1598_._264_._peg_._1510

28. Taurodeoxycholate amidohydrolase (rxn03095_c), EC 3.5.1.24
   H2O + Taurodeoxycholate <-> Taurine + Deoxycholate  (cytosol)
   Genes: 1598_._264_._peg_._1151

29. thiazole phosphate synthesis (rxn09310_c)
   ATP + L-Tyrosine + L-Cysteine + 1-deoxy-D-xylulose5-phosphate -> H2O + CO2 + PPi + AMP + L-Alanine + 2 H+ + 4-Methyl-5--2-phosphoethyl-thiazole + 4-Hydroxy-benzylalcohol  (cytosol)
   Genes: 1598_._264_._peg_._830 or 1598_._264_._peg_._831 or 1598_._264_._peg_._832

30. O-Acylcarnitine acylhydrolase (rxn06062_c), EC 3.1.1.28
   H2O + O-Acylcarnitine <-> Carboxylic acid + H+ + Carnitine  (cytosol)
   Genes: 1598_._264_._peg_._1991

31. rxn07056 (rxn07056_c), EC 3.5.1.1, 3.5.1.12, 3.5.1.19
   H2O + Amide <-> NH3 + Carboxylic acid  (cytosol)
   Genes: 1598_._264_._peg_._1310

32. palmitoyl-lipoteichoic acid synthesis (n=24), linked, glucose substituted (rxn10298_c), EC 2.4.1.52
   24 UDP-glucose + Palmitoyllipoteichoic acid (n=24), linked, unsubstituted <-> 24 UDP + Palmitoyllipoteichoic acid (n=24), linked, glucose substituted  (cytosol)
   Genes: 1598_._264_._peg_._1997 or 1598_._264_._peg_._1998

33. [Acyl-carrier-protein] acetyltransferase (rxn05457_c)
   CoA + Myristoyl-ACP <-> Myristoyl-CoA + ACP  (cytosol)
   Genes: 1598_._264_._peg_._2292

34. stearyl-ACP:[acyl-carrier-protein] transferase (rxn05459_c), EC 2.3.1.3
   CoA + H+ + Octodecanoyl-ACP <-> strcoa + ACP  (cytosol)
   Genes: 1598_._264_._peg_._2292

35. 13-methyl-tetra-decanoyl-ACP:[acyl-carrier-protein] transferase (rxn05453_c), EC 2.3.1.0
   CoA + 2 H+ + 13-methyl-tetra-decanoyl-ACP <-> fa3coa + ACP  (cytosol)
   Genes: 1598_._264_._peg_._2292

36. 2-methylbutanoyl-CoA:[acyl-carrier-protein] transferase (rxn05358_c), EC 2.3.1.0
   2-Methylbutyryl-CoA + ACP <-> CoA + H+ + 2-methylbutyryl-ACP  (cytosol)
   Genes: 1598_._264_._peg_._2292

37. 4-methyl-3-oxo-hexanoyl-ACP:malonyl-[acyl-carrier-protein] C-acyltransferase (decarboxylating) (rxn05359_c), EC 2.3.1.0
   Malonyl-acyl-carrierprotein- + 2-methylbutyryl-ACP -> CO2 + ACP + 4-methyl-3-oxo-hexanoyl-ACP  (cytosol)
   Genes: 1598_._264_._peg_._2290 and 1598_._264_._peg_._2294

38. 2-methylpropionyl-CoA:[acyl-carrier-protein] transferase (rxn05408_c), EC 2.3.1.0
   Isobutyryl-CoA + ACP <-> CoA + H+ + isobutyryl-ACP  (cytosol)
   Genes: 1598_._264_._peg_._2292

39. 2-methylpropionyl-ACP:malonyl-[acyl-carrier-protein] C-acyltransferase (decarboxylating) (rxn05409_c), EC 2.3.1.0
   Malonyl-acyl-carrierprotein- + isobutyryl-ACP -> CO2 + ACP + 4-methyl-3-oxo-pentanoyl-ACP  (cytosol)
   Genes: 1598_._264_._peg_._2290 and 1598_._264_._peg_._2294

40. 14-methyl-hexa-decanoyl-ACP:[acyl-carrier-protein] transferase (rxn05452_c), EC 2.3.1.0
   CoA + 2 H+ + 14-methyl-hexa-decanoyl-ACP <-> fa12coa + ACP  (cytosol)
   Genes: 1598_._264_._peg_._2292

41. anteisoheptadecanoyl-1-acylglycerol-3-phosphate O-acyltransferase (rxn10215_c), EC 2.3.1.51
   fa12coa + 1-anteisoheptadecanoyl-sn-glycerol 3-phosphate -> CoA + H+ + 1,2-dianteisoheptadecanoyl-sn-glycerol 3-phosphate  (cytosol)

42. anteisoheptadecanoyl-Diacylglycerol kinase (rxn10254_c), EC 2.7.1.107
   ATP + 1,2-Dianteisoheptadecanoyl-sn-glycerol <-> ADP + 1,2-dianteisoheptadecanoyl-sn-glycerol 3-phosphate  (cytosol)
   Genes: 1598_._264_._peg_._1319

43. anteisoheptadecanoyl-phosphatidate cytidylyltransferase (rxn10221_c), EC 2.7.7.41
   CTP + 1,2-dianteisoheptadecanoyl-sn-glycerol 3-phosphate <-> PPi + H+ + CDP-1,2-dianteisoheptadecanoylglycerol  (cytosol)
   Genes: 1598_._264_._peg_._2232

44. anteisoheptadecanoyl-CDPdiacylglycerol:sn-glycerol-3-phosphate 3-phosphatidyltransferase (rxn10260_c), EC 2.7.8.5
   Glycerol-3-phosphate + CDP-1,2-dianteisoheptadecanoylglycerol <-> CMP + Dianteisoheptadecanoylphosphatidylglycerophosphate  (cytosol)
   Genes: 1598_._264_._peg_._669

45. anteisoheptadecanoyl-Phosphatidylglycerophosphate phosphohydrolase (rxn10266_c), EC 3.1.3.27
   H2O + Dianteisoheptadecanoylphosphatidylglycerophosphate -> Phosphate + H+ + Dianteisoheptadecanoylphosphatidylglycerol  (cytosol)

46. anteisoheptadecanoyl-cardiolipin synthase (rxn10338_c)
   2 Dianteisoheptadecanoylphosphatidylglycerol -> Glycerol + Anteisoheptadecanoylcardiolipin (B. subtilis)  (cytosol)

47. Glycerophosphodiester phosphodiesterase (Glycerophosphoglycerol) (rxn08669_c), EC 3.1.4.46
   H2O + Glycerophosphoglycerol <-> H+ + Glycerol-3-phosphate + Glycerol  (cytosol)
   Genes: 1598_._264_._peg_._2174 or 1598_._264_._peg_._2175

48. isopentadecanoyl-CDPdiacylglycerol:sn-glycerol-3-phosphate 3-phosphatidyltransferase (rxn10262_c), EC 2.7.8.5
   Glycerol-3-phosphate + CDP-1,2-diisopentadecanoylglycerol <-> CMP + Diisopentadecanoylphosphatidylglycerophosphate  (cytosol)
   Genes: 1598_._264_._peg_._669

49. anteisopentadecanoyl-CDPdiacylglycerol:sn-glycerol-3-phosphate 3-phosphatidyltransferase (rxn10263_c), EC 2.7.8.5
   Glycerol-3-phosphate + CDP-1,2-dianteisopentadecanoylglycerol <-> CMP + Dianteisopentadecanoylphosphatidylglycerophosphate  (cytosol)
   Genes: 1598_._264_._peg_._669

50. Phosphatidylglycerol synthase (n-C16:0) (rxn09111_c), EC 2.7.8.5
   Glycerol-3-phosphate + CDP-1,2-dihexadecanoylglycerol <-> CMP + Phosphatidylglycerophosphate dihexadecanoyl  (cytosol)
   Genes: 1598_._264_._peg_._669

51. Phosphatidylglycerol synthase (n-C18:1) (rxn09114_c), EC 2.7.8.5
   Glycerol-3-phosphate + CDP-1,2-dioctadec-11-enoylglycerol <-> CMP + Phosphatidylglycerophosphate dioctadec-11-enoyl  (cytosol)
   Genes: 1598_._264_._peg_._669

52. isohexadecanoyl-CDPdiacylglycerol:sn-glycerol-3-phosphate 3-phosphatidyltransferase (rxn10264_c), EC 2.7.8.5
   Glycerol-3-phosphate + CDP-1,2-diisohexadecanoylglycerol <-> CMP + Diisohexadecanoylphosphatidylglycerophosphate  (cytosol)
   Genes: 1598_._264_._peg_._669

53. Phosphatidylglycerol synthase (n-C18:0) (rxn09113_c), EC 2.7.8.5
   Glycerol-3-phosphate + CDP-1,2-dioctadecanoylglycerol <-> CMP + Phosphatidylglycerophosphate dioctadecanoyl  (cytosol)
   Genes: 1598_._264_._peg_._669

54. Phosphatidylglycerol synthase (n-C14:1) (rxn09110_c), EC 2.7.8.5
   Glycerol-3-phosphate + CDP-1,2-ditetradec-7-enoylglycerol <-> CMP + Phosphatidylglycerophosphate ditetradec-7-enoyl  (cytosol)
   Genes: 1598_._264_._peg_._669

55. Phosphatidylglycerol synthase (n-C14:0) (rxn09109_c), EC 2.7.8.5
   Glycerol-3-phosphate + CDP-1,2-ditetradecanoylglycerol <-> CMP + Phosphatidylglycerophosphate ditetradecanoyl  (cytosol)
   Genes: 1598_._264_._peg_._669

56. isoheptadecanoyl-CDPdiacylglycerol:sn-glycerol-3-phosphate 3-phosphatidyltransferase (rxn10259_c), EC 2.7.8.5
   Glycerol-3-phosphate + CDP-1,2-diisoheptadecanoylglycerol <-> CMP + Diisoheptadecanoylphosphatidylglycerophosphate  (cytosol)
   Genes: 1598_._264_._peg_._669

57. isoheptadecanoyl-Phosphatidylglycerophosphate phosphohydrolase (rxn10265_c), EC 3.1.3.27
   H2O + Diisoheptadecanoylphosphatidylglycerophosphate -> Phosphate + H+ + Diisoheptadecanoylphosphatidylglycerol  (cytosol)

58. isoheptadecanoyl-cardiolipin synthase (rxn10337_c)
   2 Diisoheptadecanoylphosphatidylglycerol -> Glycerol + Isoheptadecanoylcardiolipin (B. subtilis)  (cytosol)

59. isotetradecanoyl-CDPdiacylglycerol:sn-glycerol-3-phosphate 3-phosphatidyltransferase (rxn10261_c), EC 2.7.8.5
   Glycerol-3-phosphate + CDP-1,2-diisotetradecanoylglycerol <-> CMP + Diisotetradecanoylphosphatidylglycerophosphate  (cytosol)
   Genes: 1598_._264_._peg_._669

60. Phosphatidylglycerol synthase (n-C12:0) (rxn09108_c), EC 2.7.8.5
   Glycerol-3-phosphate + CDP-1,2-didodecanoylglycerol <-> CMP + Phosphatidylglycerophosphate didodecanoyl  (cytosol)
   Genes: 1598_._264_._peg_._669

61. Phosphatidylglycerol synthase (n-C16:1) (rxn09112_c), EC 2.7.8.5
   Glycerol-3-phosphate + CDP-1,2-dihexadec-9-enoylglycerol <-> CMP + Phosphatidylglycerophosphate dihexadec-9-enoyl  (cytosol)
   Genes: 1598_._264_._peg_._669

62. anteisoheptadecanoyl-glycerol-3-phosphate O-acyltransferase (rxn10206_c), EC 2.3.1.15
   Glycerol-3-phosphate + fa12coa -> CoA + 1-anteisoheptadecanoyl-sn-glycerol 3-phosphate  (cytosol)

63. Lysophospholipase L2 (2-acylglycerophosphotidate, n-C18:0) (rxn08822_c), EC 3.1.1.5
   2 H+ + Glycerol-3-phosphate + ocdca -> H2O + 2-octadecanoyl-sn-glycerol 3-phosphate  (cytosol)

64. Phospholipase A1 (phosphatidate, n-C18:0) (periplasm) (rxn09128_c), EC 3.1.1.32
   H+ + ocdca + 2-octadecanoyl-sn-glycerol 3-phosphate -> H2O + 1,2-dioctadecanoyl-sn-glycerol 3-phosphate  (cytosol)

65. CDP-diacylglycerol synthetase (n-C18:0) (rxn08311_c), EC 2.7.7.41
   CTP + 1,2-dioctadecanoyl-sn-glycerol 3-phosphate <-> PPi + H+ + CDP-1,2-dioctadecanoylglycerol  (cytosol)
   Genes: 1598_._264_._peg_._2232

66. diacylglycerol kinase (n-C18:0) (rxn08299_c), EC 2.7.1.107
   ATP + 1,2-Diacyl-sn-glycerol dioctadecanoyl <-> ADP + 1,2-dioctadecanoyl-sn-glycerol 3-phosphate  (cytosol)
   Genes: 1598_._264_._peg_._1319

67. isoheptadecanoyl-glycerol-3-phosphate O-acyltransferase (rxn10205_c), EC 2.3.1.15
   Glycerol-3-phosphate + fa11coa -> CoA + 1-isoheptadecanoyl-sn-glycerol 3-phosphate  (cytosol)

68. isoheptadecanoyl-1-acylglycerol-3-phosphate O-acyltransferase (rxn10214_c), EC 2.3.1.51
   fa11coa + 1-isoheptadecanoyl-sn-glycerol 3-phosphate -> CoA + H+ + 1,2-diisoheptadecanoyl-sn-glycerol 3-phosphate  (cytosol)

69. isoheptadecanoyl-Diacylglycerol kinase (rxn10253_c), EC 2.7.1.107
   ATP + 1,2-Diisoheptadecanoyl-sn-glycerol <-> ADP + 1,2-diisoheptadecanoyl-sn-glycerol 3-phosphate  (cytosol)
   Genes: 1598_._264_._peg_._1319

70. isoheptadecanoyl-phosphatidate cytidylyltransferase (rxn10220_c), EC 2.7.7.41
   CTP + 1,2-diisoheptadecanoyl-sn-glycerol 3-phosphate <-> PPi + H+ + CDP-1,2-diisoheptadecanoylglycerol  (cytosol)
   Genes: 1598_._264_._peg_._2232

71. isoheptadecanoyl-CDPdiacylglycerol-serine O-phosphatidyltransferase (rxn10226_c), EC 2.7.8.8
   L-Serine + CDP-1,2-diisoheptadecanoylglycerol -> CMP + 2 H+ + Diisoheptadecanoylphosphatidylserine  (cytosol)

72. isoheptadecanoyl-phosphatidylserine decarboxylase (rxn10232_c), EC 4.1.1.65
   2 H+ + Diisoheptadecanoylphosphatidylserine -> CO2 + Diisoheptadecanoylphosphatidylethanolamine  (cytosol)

73. anteisoheptadecanoyl-CDPdiacylglycerol-serine O-phosphatidyltransferase (rxn10227_c), EC 2.7.8.8
   L-Serine + CDP-1,2-dianteisoheptadecanoylglycerol -> CMP + 2 H+ + Dianteisoheptadecanoylphosphatidylserine  (cytosol)

74. anteisoheptadecanoyl-phosphatidylserine decarboxylase (rxn10233_c), EC 4.1.1.65
   2 H+ + Dianteisoheptadecanoylphosphatidylserine -> CO2 + Dianteisoheptadecanoylphosphatidylethanolamine  (cytosol)

75. 12-methyl-tetra-decanoyl-ACP:[acyl-carrier-protein] transferase (rxn05451_c), EC 2.3.1.0
   CoA + 2 H+ + 12-methyl-tetra-decanoyl-ACP <-> fa4coa + ACP  (cytosol)
   Genes: 1598_._264_._peg_._2292

76. 12-methyl-tridecanoyl-ACP:[acyl-carrier-protein] transferase (rxn05455_c), EC 2.3.1.0
   CoA + 2 H+ + 12-methyl-tridecanoyl-ACP <-> fa1coa + ACP  (cytosol)
   Genes: 1598_._264_._peg_._2292

77. 15-methyl-hexa-decanoyl-ACP:[acyl-carrier-protein] transferase (rxn05454_c), EC 2.3.1.0
   CoA + 2 H+ + 15-methyl-hexa-decanoyl-ACP <-> fa11coa + ACP  (cytosol)
   Genes: 1598_._264_._peg_._2292

78. 14-methyl-pentadecanoyl-ACP:[acyl-carrier-protein] transferase (rxn05456_c), EC 2.3.1.0
   CoA + 2 H+ + 14-methyl-pentadecanoyl-ACP <-> fa6coa + ACP  (cytosol)
   Genes: 1598_._264_._peg_._2292

79. 3-methylbutanoyl-CoA:[acyl-carrier-protein] transferase (rxn05383_c), EC 2.3.1.0
   Isovaleryl-CoA + ACP <-> CoA + H+ + isovaleryl-ACP  (cytosol)
   Genes: 1598_._264_._peg_._2292

80. 3-methylbutanoyl-ACP:malonyl-[acyl-carrier-protein] C-acyltransferase (decarboxylating) (rxn05384_c), EC 2.3.1.0
   Malonyl-acyl-carrierprotein- + isovaleryl-ACP -> CO2 + ACP + 5-methyl-3-oxo-hexanoyl-ACP  (cytosol)
   Genes: 1598_._264_._peg_._2290 and 1598_._264_._peg_._2294

81. 5-methyl-3-oxo-hexanoyl-ACP:NADP+ oxidoreductase (rxn05385_c), EC 1.1.1.0
   NADPH + H+ + 5-methyl-3-oxo-hexanoyl-ACP -> NADP + 5-methyl-3-hydroxy-hexanoyl-ACP  (cytosol)

82. 5-methyl-3-hydroxy-hexanoyl-ACP hydro-lyase (rxn05386_c), EC 4.2.1.0
   5-methyl-3-hydroxy-hexanoyl-ACP -> H2O + 5-methyl-trans-hex-2-enoyl-ACP  (cytosol)

83. 5-methyl-trans-hex-2-enoyl-ACP:NAD+ oxidoreductase (A-specific) (rxn05439_c), EC 1.3.1.0
   NADH + H+ + 5-methyl-trans-hex-2-enoyl-ACP -> NAD + 5-methyl-hexanoyl-ACP  (cytosol)
   Genes: 1598_._264_._peg_._174

84. 5-methyl-hexanoyl-ACP:malonyl-[acyl-carrier-protein] C-acyltransferase (decarboxylating) (rxn05388_c), EC 2.3.1.0
   Malonyl-acyl-carrierprotein- + 5-methyl-hexanoyl-ACP -> CO2 + ACP + 7-methyl-3-oxo-octanoyl-ACP  (cytosol)
   Genes: 1598_._264_._peg_._2290 and 1598_._264_._peg_._2294

85. 7-methyl-3-oxo-octanoyl-ACP:NADP+ oxidoreductase (rxn05389_c), EC 1.1.1.0
   NADPH + H+ + 7-methyl-3-oxo-octanoyl-ACP -> NADP + 7-methyl-3-hydroxy-octanoyl-ACP  (cytosol)

86. 7-methyl-3-hydroxy-octanoyl-ACP hydro-lyase (rxn05390_c), EC 4.2.1.0
   7-methyl-3-hydroxy-octanoyl-ACP -> H2O + 7-methyl-trans-oct-2-enoyl-ACP  (cytosol)

87. 7-methyl-trans-oct-2-enoyl-ACP:NAD+ oxidoreductase (A-specific) (rxn05440_c), EC 1.3.1.0
   NADH + H+ + 7-methyl-trans-oct-2-enoyl-ACP -> NAD + 7-methyl-octanoyl-ACP  (cytosol)
   Genes: 1598_._264_._peg_._174

88. 7-methyl-octanoyl-ACP:malonyl-[acyl-carrier-protein] C-acyltransferase (decarboxylating) (rxn05392_c), EC 2.3.1.0
   Malonyl-acyl-carrierprotein- + 7-methyl-octanoyl-ACP -> CO2 + ACP + 9-methyl-3-oxo-decanoyl-ACP  (cytosol)
   Genes: 1598_._264_._peg_._2290 and 1598_._264_._peg_._2294

89. 9-methyl-3-oxo-decanoyl-ACP:NADP+ oxidoreductase (rxn05393_c), EC 1.1.1.0
   NADPH + H+ + 9-methyl-3-oxo-decanoyl-ACP -> NADP + 9-methyl-3-hydroxy-decanoyl-ACP  (cytosol)

90. 9-methyl-3-hydroxy-decanoyl-ACP hydro-lyase (rxn05394_c), EC 4.2.1.0
   9-methyl-3-hydroxy-decanoyl-ACP -> H2O + 9-methyl-trans-dec-2-enoyl-ACP  (cytosol)

91. 9-methyl-trans-dec-2-enoyl-ACP:NAD+ oxidoreductase (A-specific) (rxn05441_c), EC 1.3.1.0
   NADH + H+ + 9-methyl-trans-dec-2-enoyl-ACP -> NAD + 9-methyl-decanoyl-ACP  (cytosol)
   Genes: 1598_._264_._peg_._174

92. 9-methyl-decanoyl-ACP:malonyl-[acyl-carrier-protein] C-acyltransferase (decarboxylating) (rxn05396_c), EC 2.3.1.0
   Malonyl-acyl-carrierprotein- + 9-methyl-decanoyl-ACP -> CO2 + ACP + 11-methyl-3-oxo-dodecanoyl-ACP  (cytosol)
   Genes: 1598_._264_._peg_._2290 and 1598_._264_._peg_._2294

93. 11-methyl-3-oxo-dodecanoyl-ACP:NADP+ oxidoreductase (rxn05397_c), EC 1.1.1.0
   NADPH + H+ + 11-methyl-3-oxo-dodecanoyl-ACP -> NADP + 11-methyl-3-hydroxy-dodecanoyl-ACP  (cytosol)

94. 11-methyl-3-hydroxy-dodecanoyl-ACP hydro-lyase (rxn05398_c), EC 4.2.1.0
   11-methyl-3-hydroxy-dodecanoyl-ACP -> H2O + 11-methyl-trans-dodec-2-enoyl-ACP  (cytosol)

95. 11-methyl-trans-dodec-2-enoyl-ACP:NAD+ oxidoreductase (A-specific) (rxn05442_c), EC 1.3.1.0
   NADH + H+ + 11-methyl-trans-dodec-2-enoyl-ACP -> NAD + 11-methyl-dodecanoyl-ACP  (cytosol)
   Genes: 1598_._264_._peg_._174

96. 11-methyl-dodecanoyl-ACP:malonyl-[acyl-carrier-protein] C-acyltransferase (decarboxylating) (rxn05400_c), EC 2.3.1.0
   Malonyl-acyl-carrierprotein- + 11-methyl-dodecanoyl-ACP -> CO2 + ACP + 13-methyl-3-oxo-tetra-decanoyl-ACP  (cytosol)
   Genes: 1598_._264_._peg_._2290 and 1598_._264_._peg_._2294

97. 13-methyl-3-oxo-tetra-decanoyl-ACP:NADP+ oxidoreductase (rxn05401_c), EC 1.1.1.0
   NADPH + H+ + 13-methyl-3-oxo-tetra-decanoyl-ACP -> NADP + 13-methyl-3-hydroxy-tetra-decanoyl-ACP  (cytosol)

98. 13-methyl-3-hydroxy-tetra-decanoyl-ACP hydro-lyase (rxn05402_c), EC 4.2.1.0
   13-methyl-3-hydroxy-tetra-decanoyl-ACP -> H2O + 13-methyl-trans-tetra-dec-2-enoyl-ACP  (cytosol)

99. 13-methyl-trans-tetra-dec-2-enoyl-ACP:NAD+ oxidoreductase (A-specific) (rxn05443_c), EC 1.3.1.0
   NADH + H+ + 13-methyl-trans-tetra-dec-2-enoyl-ACP -> NAD + 13-methyl-tetra-decanoyl-ACP  (cytosol)
   Genes: 1598_._264_._peg_._174

100. 13-methyl-tetra-decanoyl-ACP:malonyl-[acyl-carrier-protein] C-acyltransferase (decarboxylating) (rxn05404_c), EC 2.3.1.0
   Malonyl-acyl-carrierprotein- + 13-methyl-tetra-decanoyl-ACP -> CO2 + ACP + 15-methyl-3-oxo-hexa-decanoyl-ACP  (cytosol)
   Genes: 1598_._264_._peg_._2290 and 1598_._264_._peg_._2294

101. 15-methyl-3-oxo-hexa-decanoyl-ACP:NADP+ oxidoreductase (rxn05405_c), EC 1.1.1.0
   NADPH + H+ + 15-methyl-3-oxo-hexa-decanoyl-ACP -> NADP + 15-methyl-3-hydroxy-hexa-decanoyl-ACP  (cytosol)

102. 15-methyl-3-hydroxy-hexa-decanoyl-ACP hydro-lyase (rxn05406_c), EC 4.2.1.0
   15-methyl-3-hydroxy-hexa-decanoyl-ACP -> H2O + 15-methyl-trans-hexa-dec-2-enoyl-ACP  (cytosol)

103. 15-methyl-trans-hexa-dec-2-enoyl-ACP:NAD+ oxidoreductase (A-specific) (rxn05444_c), EC 1.3.1.0
   NADH + H+ + 15-methyl-trans-hexa-dec-2-enoyl-ACP -> NAD + 15-methyl-hexa-decanoyl-ACP  (cytosol)
   Genes: 1598_._264_._peg_._174

104. 4-methyl-3-oxo-hexanoyl-ACP:NADP+ oxidoreductase (rxn05360_c), EC 1.1.1.0
   NADPH + H+ + 4-methyl-3-oxo-hexanoyl-ACP -> NADP + 4-methyl-3-hydroxy-hexanoyl-ACP  (cytosol)

105. 4-methyl-3-hydroxy-hexanoyl-ACP hydro-lyase (rxn05361_c), EC 4.2.1.0
   4-methyl-3-hydroxy-hexanoyl-ACP -> H2O + 4-methyl-trans-hex-2-enoyl-ACP  (cytosol)

106. 4-methyl-trans-hex-2-enoyl-ACP:NAD+ oxidoreductase (A-specific) (rxn05433_c), EC 1.3.1.0
   NADH + H+ + 4-methyl-trans-hex-2-enoyl-ACP -> NAD + 4-methyl-hexanoyl-ACP  (cytosol)
   Genes: 1598_._264_._peg_._174

107. 4-methyl-hexanoyl-ACP:malonyl-[acyl-carrier-protein] C-acyltransferase (decarboxylating) (rxn05363_c), EC 2.3.1.0
   Malonyl-acyl-carrierprotein- + 4-methyl-hexanoyl-ACP -> CO2 + ACP + 6-methyl-3-oxo-octanoyl-ACP  (cytosol)
   Genes: 1598_._264_._peg_._2290 and 1598_._264_._peg_._2294

108. 6-methyl-3-oxo-octanoyl-ACP:NADP+ oxidoreductase (rxn05364_c), EC 1.1.1.0
   NADPH + H+ + 6-methyl-3-oxo-octanoyl-ACP -> NADP + 6-methyl-3-hydroxy-octanoyl-ACP  (cytosol)

109. 6-methyl-3-hydroxy-octanoyl-ACP hydro-lyase (rxn05365_c), EC 4.2.1.0
   6-methyl-3-hydroxy-octanoyl-ACP -> H2O + 6-methyl-trans-oct-2-enoyl-ACP  (cytosol)

110. 6-methyl-trans-oct-2-enoyl-ACP:NAD+ oxidoreductase (A-specific) (rxn05434_c), EC 1.3.1.0
   NADH + H+ + 6-methyl-trans-oct-2-enoyl-ACP -> NAD + 6-methyl-octanoyl-ACP  (cytosol)
   Genes: 1598_._264_._peg_._174

111. 6-methyl-octanoyl-ACP:malonyl-[acyl-carrier-protein] C-acyltransferase (decarboxylating) (rxn05367_c), EC 2.3.1.0
   Malonyl-acyl-carrierprotein- + 6-methyl-octanoyl-ACP -> CO2 + ACP + 8-methyl-3-oxo-decanoyl-ACP  (cytosol)
   Genes: 1598_._264_._peg_._2290 and 1598_._264_._peg_._2294

112. 8-methyl-3-oxo-decanoyl-ACP:NADP+ oxidoreductase (rxn05368_c), EC 1.1.1.0
   NADPH + H+ + 8-methyl-3-oxo-decanoyl-ACP -> NADP + 8-methyl-3-hydroxy-decanoyl-ACP  (cytosol)

113. 8-methyl-3-hydroxy-decanoyl-ACP hydro-lyase (rxn05369_c), EC 4.2.1.0
   8-methyl-3-hydroxy-decanoyl-ACP -> H2O + 8-methyl-trans-dec-2-enoyl-ACP  (cytosol)

114. 8-methyl-trans-dec-2-enoyl-ACP:NAD+ oxidoreductase (A-specific) (rxn05435_c), EC 1.3.1.0
   NADH + H+ + 8-methyl-trans-dec-2-enoyl-ACP -> NAD + 8-methyl-decanoyl-ACP  (cytosol)
   Genes: 1598_._264_._peg_._174

115. 8-methyl-decanoyl-ACP:malonyl-[acyl-carrier-protein] C-acyltransferase (decarboxylating) (rxn05371_c), EC 2.3.1.0
   Malonyl-acyl-carrierprotein- + 8-methyl-decanoyl-ACP -> CO2 + ACP + 10-methyl-3-oxo-dodecanoyl-ACP  (cytosol)
   Genes: 1598_._264_._peg_._2290 and 1598_._264_._peg_._2294

116. 10-methyl-3-oxo-dodecanoyl-ACP:NADP+ oxidoreductase (rxn05372_c), EC 1.1.1.0
   NADPH + H+ + 10-methyl-3-oxo-dodecanoyl-ACP -> NADP + 10-methyl-3-hydroxy-dodecanoyl-ACP  (cytosol)

117. 10-methyl-3-hydroxy-dodecanoyl-ACP hydro-lyase (rxn05373_c), EC 4.2.1.0
   10-methyl-3-hydroxy-dodecanoyl-ACP -> H2O + 10-methyl-trans-dodec-2-enoyl-ACP  (cytosol)

118. 10-methyl-trans-dodec-2-enoyl-ACP:NAD+ oxidoreductase (A-specific) (rxn05436_c), EC 1.3.1.0
   NADH + H+ + 10-methyl-trans-dodec-2-enoyl-ACP -> NAD + 10-methyl-dodecanoyl-ACP  (cytosol)
   Genes: 1598_._264_._peg_._174

119. 10-methyl-dodecanoyl-ACP:malonyl-[acyl-carrier-protein] C-acyltransferase (decarboxylating) (rxn05375_c), EC 2.3.1.0
   Malonyl-acyl-carrierprotein- + 10-methyl-dodecanoyl-ACP -> CO2 + ACP + 12-methyl-3-oxo-tetra-decanoyl-ACP  (cytosol)
   Genes: 1598_._264_._peg_._2290 and 1598_._264_._peg_._2294

120. 12-methyl-3-oxo-tetra-decanoyl-ACP:NADP+ oxidoreductase (rxn05376_c), EC 1.1.1.0
   NADPH + H+ + 12-methyl-3-oxo-tetra-decanoyl-ACP -> NADP + 12-methyl-3-hydroxy-tetra-decanoyl-ACP  (cytosol)

121. 12-methyl-3-hydroxy-tetra-decanoyl-ACP hydro-lyase (rxn05377_c), EC 4.2.1.0
   12-methyl-3-hydroxy-tetra-decanoyl-ACP -> H2O + 12-methyl-trans-tetra-dec-2-enoyl-ACP  (cytosol)

122. 12-methyl-trans-tetra-dec-2-enoyl-ACP:NAD+ oxidoreductase (A-specific) (rxn05437_c), EC 1.3.1.0
   NADH + H+ + 12-methyl-trans-tetra-dec-2-enoyl-ACP -> NAD + 12-methyl-tetra-decanoyl-ACP  (cytosol)
   Genes: 1598_._264_._peg_._174

123. 12-methyl-tetra-decanoyl-ACP:malonyl-[acyl-carrier-protein] C-acyltransferase (decarboxylating) (rxn05379_c), EC 2.3.1.0
   Malonyl-acyl-carrierprotein- + 12-methyl-tetra-decanoyl-ACP -> CO2 + ACP + 14-methyl-3-oxo-hexa-decanoyl-ACP  (cytosol)
   Genes: 1598_._264_._peg_._2290 and 1598_._264_._peg_._2294

124. 14-methyl-3-oxo-hexa-decanoyl-ACP:NADP+ oxidoreductase (rxn05380_c), EC 1.1.1.0
   NADPH + H+ + 14-methyl-3-oxo-hexa-decanoyl-ACP -> NADP + 14-methyl-3-hydroxy-hexa-decanoyl-ACP  (cytosol)

125. 14-methyl-3-hydroxy-hexa-decanoyl-ACP hydro-lyase (rxn05381_c), EC 4.2.1.0
   14-methyl-3-hydroxy-hexa-decanoyl-ACP -> H2O + 14-methyl-trans-hexa-dec-2-enoyl-ACP  (cytosol)

126. 14-methyl-trans-hexa-dec-2-enoyl-ACP:NAD+ oxidoreductase (A-specific) (rxn05438_c), EC 1.3.1.0
   NADH + H+ + 14-methyl-trans-hexa-dec-2-enoyl-ACP -> NAD + 14-methyl-hexa-decanoyl-ACP  (cytosol)
   Genes: 1598_._264_._peg_._174

127. DNA replication (rxn13783_c)
   -> DNA replication  (cytosol)
   Genes: (1598_._264_._peg_._1066 or 1598_._264_._peg_._1067) and (1598_._264_._peg_._1070 or 1598_._264_._peg_._1071) and (1598_._264_._peg_._1393 or 1598_._264_._peg_._1394) and (1598_._264_._peg_._506 or 1598_._264_._peg_._622) and (1598_._264_._peg_._906 or 1598_._264_._peg_._907 or 1598_._264_._peg_._908) and (1598_._264_._peg_._909 or 1598_._264_._peg_._910) and 1598_._264_._peg_._1019 and 1598_._264_._peg_._1065 and 1598_._264_._peg_._1089 and 1598_._264_._peg_._11 and 1598_._264_._peg_._1148 and 1598_._264_._peg_._1621 and 1598_._264_._peg_._1622 and 1598_._264_._peg_._1627 and 1598_._264_._peg_._2221 and 1598_._264_._peg_._628 and 1598_._264_._peg_._913 and 1598_._264_._peg_._914 and 1598_._264_._peg_._916

128. ATP:guanidinoethyyl-methyl-phosphate phosphotransferase (rxn03046_c), EC 2.7.3.7
   ATP + Guanidinoethyl methyl phosphate <-> ADP + H+ + N'-Phosphoguanidinoethyl methyl phosphate  (cytosol)
   Genes: 1598_._264_._peg_._2091

129. O-Succinylbenzoyl-CoA 1,4-dihydroxy-2-naphthoate-lyase (rxn02898_c), EC 4.1.3.36
   Succinylbenzoyl-CoA -> CoA + 1-4-Dihydroxy-2-naphthoate  (cytosol)
   Genes: 1598_._264_._peg_._1937

130. ATP:D-ribose-5-phosphate 1-phosphotransferase (rxn00771_c), EC 2.7.1.18
   ATP + H+ + ribose-5-phosphate <-> ADP + Ribose 1,5-bisphosphate  (cytosol)
   Genes: 1598_._264_._peg_._328

131. isopentadecanoyl-lipoteichoic acid synthesis (n=24), linked, glucose substituted (rxn10304_c), EC 2.4.1.52
   24 UDP-glucose + Isopentadecanoyllipoteichoic acid (n=24), linked, unsubstituted <-> 24 UDP + Isopentadecanoyllipoteichoic acid (n=24), linked, glucose substituted  (cytosol)
   Genes: 1598_._264_._peg_._1997 or 1598_._264_._peg_._1998

132. rxn03463 (rxn03463_c), EC 2.4.99.8
   CMP-N-acetylneuraminate + GT1a <-> CMP + H+ + GQ1  (cytosol)
   Genes: 1598_._264_._peg_._1517

133. Lactose galactohydrolase (rxn00816_c), EC 3.2.1.108, 3.2.1.23
   H2O + LACT <-> D-Glucose + Galactose  (cytosol)
   Genes: (1598_._264_._peg_._1407 or 1598_._264_._peg_._1408) or 1598_._264_._peg_._604 or (1598_._264_._peg_._1134 or 1598_._264_._peg_._1406) or 1598_._264_._peg_._604

134. Maltodextrin glucosidase (maltopentaose) (rxn08934_c)
   H2O + Maltopentaose <-> D-Glucose + Maltotetraose  (cytosol)
   Genes: 1598_._264_._peg_._1995

135. Maltodextrin glucosidase (maltohexaose) (rxn08935_c)
   H2O + Maltohexaose <-> D-Glucose + Maltopentaose  (cytosol)
   Genes: 1598_._264_._peg_._1995

136. Maltodextrin glucosidase (maltotetraose) (rxn08933_c)
   H2O + Maltotetraose <-> D-Glucose + Amylotriose  (cytosol)
   Genes: 1598_._264_._peg_._1995

137. D-glucose aldose-ketose-isomerase (rxn00223_c), EC 5.3.1.5
   D-Glucose <-> D-Fructose  (cytosol)
   Genes: 1598_._264_._peg_._235

138. ATP:D-fructose 6-phosphotransferase (rxn00547_c), EC 2.7.1.1, 2.7.1.4
   ATP + D-Fructose <-> ADP + H+ + D-fructose-6-phosphate  (cytosol)
   Genes: 1598_._264_._peg_._1903 or 1598_._264_._peg_._1904

139. ITP:D-fructose-6-phosphate 1-phosphotransferase (rxn00557_c), EC 2.7.1.11
   ITP + D-fructose-6-phosphate <-> H+ + IDP + D-fructose-1,6-bisphosphate  (cytosol)
   Genes: 1598_._264_._peg_._1472 or 1598_._264_._peg_._565

140. UTP:D-fructose-6-phosphate 1-phosphotransferase (rxn00556_c), EC 2.7.1.11
   UTP + D-fructose-6-phosphate <-> UDP + H+ + D-fructose-1,6-bisphosphate  (cytosol)
   Genes: 1598_._264_._peg_._1472 or 1598_._264_._peg_._565

141. ADP:D-fructose-6-phosphate 1-phosphotransferase (rxn04043_c), EC 2.7.1.146
   ADP + D-fructose-6-phosphate <-> AMP + 2 H+ + D-fructose-1,6-bisphosphate  (cytosol)
   Genes: 1598_._264_._peg_._123 or 1598_._264_._peg_._1371 or 1598_._264_._peg_._1469 or 1598_._264_._peg_._216